Lactobacillus casei strain GCRL 163 (Tjmoutinho/Lactobacillus): Streptomycin biosynthesis
Organism: Lacticaseibacillus casei
8 reactions and 21 genes.
The model file names no subsystems; reactions are grouped by the subsystem or pathway that their identifiers have in BiGG, VMH, KEGG or MetaCyc, so a group may be only a fragment of its pathway.

- Glucose-1-phosphate + TTP <=> PPi + dTDPglucose in the cytosol. dTTP:alpha-D-glucose-1-phosphate thymidylyltransferase (EC 2.7.7.24), encoded by 1582__SBML_DOTXSBML_DOT__peg_._1073 or 1582__SBML_DOTXSBML_DOT__peg_._2805 or 1582__SBML_DOTXSBML_DOT__peg_._2875 or 1582__SBML_DOTXSBML_DOT__peg_._2917.
- dTDPglucose => H2O + dTDP-4-oxo-6-deoxy-D-glucose in the cytosol. dTDPglucose 4,6-hydro-lyase (EC 4.2.1.46), encoded by 1582__SBML_DOTXSBML_DOT__peg_._1071 or 1582__SBML_DOTXSBML_DOT__peg_._1229 or 1582__SBML_DOTXSBML_DOT__peg_._2807 or 1582__SBML_DOTXSBML_DOT__peg_._2873 or 1582__SBML_DOTXSBML_DOT__peg_._2915.
- dTDP-4-oxo-6-deoxy-D-glucose <=> dTDP-4-oxo-L-rhamnose in the cytosol. dTDP-4-dehydro-6-deoxy-D-glucose 3,5-epimerase (EC 5.1.3.13), encoded by 1582__SBML_DOTXSBML_DOT__peg_._1072 or 1582__SBML_DOTXSBML_DOT__peg_._2806 or 1582__SBML_DOTXSBML_DOT__peg_._2874 or 1582__SBML_DOTXSBML_DOT__peg_._2916.
- NADP + dTDP-rhamnose <=> NADPH + H+ + dTDP-4-oxo-L-rhamnose in the cytosol. dTDP-6-deoxy-L-mannose:NADP+ 4-oxidoreductase (EC 1.1.1.133), encoded by (1582__SBML_DOTXSBML_DOT__peg_._1070 or 1582__SBML_DOTXSBML_DOT__peg_._2808 or 1582__SBML_DOTXSBML_DOT__peg_._2872 or 1582__SBML_DOTXSBML_DOT__peg_._2914) or (1582__SBML_DOTXSBML_DOT__peg_._1070 or 1582__SBML_DOTXSBML_DOT__peg_._2808 or 1582__SBML_DOTXSBML_DOT__peg_._2872 or 1582__SBML_DOTXSBML_DOT__peg_._2914).
- H2O + Inositol 3-phosphate => Phosphate + L-Inositol in the cytosol. 1D-myo-Inositol 3-phosphate phosphohydrolase (EC 3.1.3.25), encoded by 1582__SBML_DOTXSBML_DOT__peg_._737.
- NAD + L-Inositol <=> NADH + H+ + 2-Inosose in the cytosol. myo-Inositol:NAD+ 2-oxidoreductase (EC 1.1.1.18), encoded by 1582__SBML_DOTXSBML_DOT__peg_._2630.
- ATP + Streptomycin <=> ADP + Streptomycin 6-phosphate in the cytosol. ATP:streptomycin 6-phosphotransferase (EC 2.7.1.72), encoded by 1582__SBML_DOTXSBML_DOT__peg_._623.
- ATP + D-Glucose <=> ADP + H+ + D-glucose-6-phosphate in the cytosol. ATP:D-glucose 6-phosphotransferase (EC 2.7.1.1, 2.7.1.2), encoded by 1582__SBML_DOTXSBML_DOT__peg_._2434.